A KEGG organism pathway
Organism: Gordonia sp. X0973 (Prokaryotes > Bacteria > Actinomycetota > Gordonia)
Projected from a reference pathway through KEGG orthologs, so not all of it need apply to this organism.
Only part of this genome's gene assignments is listed here.

Reaction sequence 1 (genes listed for only part of it)
1. L-Glutamate => 4-Aminobutanoate. L-Glutamate <=> 4-Aminobutanoate + CO2 (R00261, EC 4.1.1.15). Catalysed by glutamate decarboxylase: HUN08_16785.
2. 4-Aminobutanoate <=> Succinate semialdehyde. 4-Aminobutanoate + 2-Oxoglutarate <=> Succinate semialdehyde + L-Glutamate (R01648, EC 2.6.1.19). Catalysed by 4-aminobutyrate aminotransferase / (S)-3-amino-2-methylpropionate transaminase / 5-aminovalerate transaminase: gabT (HUN08_09090).
3. Succinate semialdehyde => Succinate. Reaction R00713 or R00714.

Further reactions
Acetyl-CoA <=> Acetoacetyl-CoA. 2 Acetyl-CoA <=> CoA + Acetoacetyl-CoA (R00238, EC 2.3.1.9). Catalysed by acetyl-CoA C-acetyltransferase: HUN08_06395, HUN08_17315, HUN08_17565.
(S)-3-Hydroxy-3-methylglutaryl-CoA => Acetoacetate + Acetyl-CoA. (S)-3-Hydroxy-3-methylglutaryl-CoA <=> Acetyl-CoA + Acetoacetate (R01360, EC 4.1.3.4). Catalysed by hydroxymethylglutaryl-CoA lyase: HUN08_14095.
Acetoacetate => Acetoacetyl-CoA. ATP + Acetoacetate + CoA <=> AMP + Diphosphate + Acetoacetyl-CoA (R01357, EC 6.2.1.16). Catalysed by acetoacetyl-CoA synthetase: HUN08_15920.
Succinate <=> Fumarate. Quinone + Succinate <=> Hydroquinone + Fumarate (R02164, EC 1.3.5.1). Catalysed by succinate dehydrogenase iron-sulfur subunit: HUN08_05585; succinate dehydrogenase cytochrome b subunit: sdhC (HUN08_05600).
Pyruvate => (S)-2-Acetolactate. (S)-2-Acetolactate + CO2 <=> 2 Pyruvate (R00226, EC 2.2.1.6). Catalysed by acetolactate synthase I/III small subunit: ilvN (HUN08_11770).
Butanal => Butanoyl-CoA. Butanal + CoA + NAD+ <=> Butanoyl-CoA + NADH + H+ (R01172, EC 1.2.1.10). Catalysed by acetaldehyde dehydrogenase: HUN08_02905.

Name of this pathway: Butanoate metabolism - Gordonia sp. X0973
KEGG pathway goo00650
Class: Metabolism > Carbohydrate metabolism
